# Valine, leucine and isoleucine biosynthesis - Picosynechococcus sp. PCC 11901
KEGG pathway pip00290
Organism: Picosynechococcus sp. PCC 11901 (Prokaryotes > Bacteria > Cyanobacteriota > Picosynechococcus)
Derived from the reference map by orthology, which does not show that the pathway is active here.
Only part of this genome's gene assignments is listed here.
Class: Metabolism > Amino acid metabolism

[Valine/isoleucine biosynthesis, pyruvate => valine / 2-oxobutanoate => isoleucine (module M00019, complete in this genome)]
(1) Pyruvate => (S)-2-Acetolactate. (S)-2-Acetolactate + CO2 <=> 2 Pyruvate (R00226, EC 2.2.1.6). Catalysed by acetolactate synthase I/II/III large subunit: FEK30_03505; acetolactate synthase I/III small subunit: ilvN (FEK30_03180).
(2) (S)-2-Acetolactate <=> 3-Hydroxy-3-methyl-2-oxobutanoic acid (R05071, EC 1.1.1.86). Catalysed by ketol-acid reductoisomerase: ilvC (FEK30_10570).
(3) 3-Hydroxy-3-methyl-2-oxobutanoic acid <=> (R)-2,3-Dihydroxy-3-methylbutanoate. (R)-2,3-Dihydroxy-3-methylbutanoate + NADP+ <=> 3-Hydroxy-3-methyl-2-oxobutanoic acid + NADPH + H+ (R04440, EC 1.1.1.86). Catalysed by ketol-acid reductoisomerase: ilvC.
  Alternative to steps 2-3: (S)-2-Acetolactate => (R)-2,3-Dihydroxy-3-methylbutanoate. (R)-2,3-Dihydroxy-3-methylbutanoate + NADP+ <=> (S)-2-Acetolactate + NADPH + H+ (R04439, EC 1.1.1.86). Catalysed by ketol-acid reductoisomerase: ilvC.
(4) (R)-2,3-Dihydroxy-3-methylbutanoate => 3-Methyl-2-oxobutanoic acid. (R)-2,3-Dihydroxy-3-methylbutanoate <=> 3-Methyl-2-oxobutanoic acid + H2O (R04441, EC 4.2.1.9). Catalysed by dihydroxy-acid dehydratase: ilvD (FEK30_07365).
(5) 3-Methyl-2-oxobutanoic acid => L-Valine. L-Valine + 2-Oxoglutarate <=> 3-Methyl-2-oxobutanoic acid + L-Glutamate (R01214, EC 2.6.1.42). Catalysed by branched-chain amino acid aminotransferase: FEK30_13760.
(6) New starting compound: 2-Oxobutanoate => (S)-2-Aceto-2-hydroxybutanoate. Pyruvate + 2-Oxobutanoate <=> (S)-2-Aceto-2-hydroxybutanoate + CO2 (R08648, EC 2.2.1.6). Catalysed by acetolactate synthase I/II/III large subunit: FEK30_03505; acetolactate synthase I/III small subunit: ilvN.
(7) (S)-2-Aceto-2-hydroxybutanoate <=> (R)-3-Hydroxy-3-methyl-2-oxopentanoate (R05069, EC 1.1.1.86). Catalysed by ketol-acid reductoisomerase: ilvC.
(8) (R)-3-Hydroxy-3-methyl-2-oxopentanoate <=> (R)-2,3-Dihydroxy-3-methylpentanoate. (R)-2,3-Dihydroxy-3-methylpentanoate + NADP+ <=> (R)-3-Hydroxy-3-methyl-2-oxopentanoate + NADPH + H+ (R05068, EC 1.1.1.86). Catalysed by ketol-acid reductoisomerase: ilvC.
(9) (R)-2,3-Dihydroxy-3-methylpentanoate => (S)-3-Methyl-2-oxopentanoic acid. (R)-2,3-Dihydroxy-3-methylpentanoate <=> (S)-3-Methyl-2-oxopentanoic acid + H2O (R05070, EC 4.2.1.9). Catalysed by dihydroxy-acid dehydratase: ilvD.
(10) (S)-3-Methyl-2-oxopentanoic acid => L-Isoleucine. L-Isoleucine + 2-Oxoglutarate <=> (S)-3-Methyl-2-oxopentanoic acid + L-Glutamate (R02199, EC 2.6.1.42). Catalysed by branched-chain amino acid aminotransferase: FEK30_13760.

[Leucine biosynthesis, 2-oxoisovalerate => 2-oxoisocaproate (module M00432, complete in this genome)]
(1) 3-Methyl-2-oxobutanoic acid + Acetyl-CoA => alpha-Isopropylmalate. alpha-Isopropylmalate + CoA <=> Acetyl-CoA + 3-Methyl-2-oxobutanoic acid + H2O (R01213, EC 2.3.3.13). Catalysed by 2-isopropylmalate synthase: FEK30_10980.
(2) alpha-Isopropylmalate <=> (2R,3S)-3-Isopropylmalate. alpha-Isopropylmalate <=> 2-Isopropylmaleate + H2O (R03968, EC 4.2.1.33). Catalysed by 3-isopropylmalate/(R)-2-methylmalate dehydratase large subunit: leuC (FEK30_10965); 3-isopropylmalate/(R)-2-methylmalate dehydratase small subunit: leuD (FEK30_06365). Then: (2R,3S)-3-Isopropylmalate <=> 2-Isopropylmaleate + H2O (R04001, EC 4.2.1.33). Catalysed by 3-isopropylmalate/(R)-2-methylmalate dehydratase large subunit: leuC; 3-isopropylmalate/(R)-2-methylmalate dehydratase small subunit: leuD.
(3) (2R,3S)-3-Isopropylmalate => 4-Methyl-2-oxopentanoate. (2R,3S)-3-Isopropylmalate + NAD+ <=> (2S)-2-Isopropyl-3-oxosuccinate + NADH + H+ (R04426, EC 1.1.1.85). Catalysed by 3-isopropylmalate dehydrogenase: leuB (FEK30_01325). Then: 4-Methyl-2-oxopentanoate + CO2 <=> (2S)-2-Isopropyl-3-oxosuccinate (R01652). Non-enzymatic.

[Isoleucine biosynthesis, pyruvate => 2-oxobutanoate (module M00535, partly present)]
(1) Pyruvate => (R)-2-Methylmalate. Reaction R07399.
(2) (R)-2-Methylmalate => 2-Methylmaleate. (R)-2-Methylmalate <=> 2-Methylmaleate + H2O (R03896, EC 4.2.1.35). Catalysed by 3-isopropylmalate/(R)-2-methylmalate dehydratase large subunit: leuC; 3-isopropylmalate/(R)-2-methylmalate dehydratase small subunit: leuD.
(3) 2-Methylmaleate => D-erythro-3-Methylmalate. 2-Methylmaleate + H2O <=> D-erythro-3-Methylmalate (R03898, EC 4.2.1.35). Catalysed by 3-isopropylmalate/(R)-2-methylmalate dehydratase large subunit: leuC; 3-isopropylmalate/(R)-2-methylmalate dehydratase small subunit: leuD.
(4) D-erythro-3-Methylmalate => 2-Oxobutanoate. 2-Oxobutanoate + CO2 + NADH + H+ <=> D-erythro-3-Methylmalate + NAD+ (R00994, EC 1.1.1.85). Catalysed by 3-isopropylmalate dehydrogenase: leuB.

[Further reactions]
  L-Threonine => 2-Oxobutanoate. L-Threonine <=> 2-Oxobutanoate + Ammonia (R00996, EC 4.3.1.19). Catalysed by threonine dehydratase: ilvA (FEK30_12370).
  L-Leucine <=> 4-Methyl-2-oxopentanoate. L-Leucine + 2-Oxoglutarate <=> 4-Methyl-2-oxopentanoate + L-Glutamate (R01090, EC 2.6.1.42). Catalysed by branched-chain amino acid aminotransferase: FEK30_13760.

[Modules complete in this genome]
  Valine/isoleucine biosynthesis, pyruvate => valine / 2-oxobutanoate => isoleucine (M00019)
  Isoleucine biosynthesis, threonine => 2-oxobutanoate => isoleucine (M00570)
  Leucine biosynthesis, 2-oxoisovalerate => 2-oxoisocaproate (M00432)
